# Cardiolipin Biosynthesis CL(16:0/i-16:0/i-21:0/i-21:0) (SMP0208725)

Organism: Homo sapiens
Category: Metabolite Pathway / Metabolic

## Summary
Cardiolipin (CL) is an important component of the inner mitochondrial membrane where it constitutes about 20% of the total lipid composition. It is essential for the optimal function of numerous enzymes that are involved in mitochondrial energy metabolism (Wikipedia). Cardiolipin biosynthesis occurs mainly in the mitochondria, but there also exists an alternative synthesis route for CDP-diacylglycerol that takes place in the endoplasmic reticulum. This second route may supplement this pathway. All membrane-localized enzymes are coloured dark green in the image. First, dihydroxyacetone phosphate (or glycerone phosphate) from glycolysis is used by the cytosolic enzyme glycerol-3-phosphate dehydrogenase [NAD(+)] to synthesize sn-glycerol 3-phosphate. Second, the mitochondrial outer membrane enzyme glycerol-3-phosphate acyltransferase esterifies an acyl-group to the sn-1 position of sn-glycerol 3-phosphate to form 1-acyl-sn-glycerol 3-phosphate (lysophosphatidic acid or LPA). Third, the enzyme 1-acyl-sn-glycerol-3-phosphate acyltransferase converts LPA into phosphatidic acid (PA or 1,2-diacyl-sn-glycerol 3-phosphate) by esterifying an acyl-group to the sn-2 position of the glycerol backbone. PA is then transferred to the inner mitochondrial membrane to continue cardiolipin synthesis. Fourth, magnesium-dependent phosphatidate cytidylyltransferase catalyzes the conversion of PA into CDP-diacylglycerol. Fifth, CDP-diacylglycerol--glycerol-3-phosphate 3-phosphatidyltransferase synthesizes phosphatidylglycerophosphate (PGP). Sixth, phosphatidylglycerophosphatase and protein-tyrosine phosphatase dephosphorylates PGP to form phosphatidylglycerol (PG). Last, cardiolipin synthase catalyzes the synthesis of cardiolipin by transferring a phosphatidyl group from a second CDP-diacylglycerol to PG. It requires a divalent metal cation cofactor.

## Reactions among these elements
1. Dihydroxyacetone phosphate + NADH => Glycerol 3-phosphate + NAD; catalyst: Glycerol-3-phosphate dehydrogenase [NAD(+)], cytoplasmic (GPD1)

## Proteins
Glycerol-3-phosphate dehydrogenase [NAD(+)], cytoplasmic (GPD1, P21695); 1-Acyl-sn-glycerol-3-phosphate acyltransferase epsilon (AGPAT5, Q9NUQ2); Phosphatidate cytidylyltransferase 2 (CDS2, O95674); CDP-diacylglycerol--glycerol-3-phosphate 3-phosphatidyltransferase, mitochondrial (PGS1, Q32NB8); Phosphatidylglycerophosphatase and protein-tyrosine phosphatase 1 (PTPMT1, Q8WUK0); Cardiolipin synthase (CRLS1, Q9UJA2); Glycerol-3-phosphate acyltransferase

## Genes in the diagram
GPAM

## Metabolites
CDP-DG(i-21:0/i-21:0); Coenzyme A; Cytidine monophosphate; Cytidine triphosphate; Dihydroxyacetone phosphate; Glycerol 3-phosphate; Hydrogen Ion; Isohexadecanoyl-CoA; LysoPA(16:0/0:0); NAD; NADH; PG(16:0/16:0); Phosphate; Pyrophosphate; Water

## References
PMID 16678169, PMID 21173190, PMID 22409430, PMID 16460752, PMID 24549054, PMID 7772607, PMID 14702039, PMID 17974005